Cardiolipin Biosynthesis CL(18:4(6Z,9Z,12Z,15Z)/20:5(5Z,8Z,11Z,14Z,17Z)/18:2(9Z,12Z)/20:5(5Z,8Z,11Z,14Z,17Z)) (SMP0220324, PW222017)

Organism: Homo sapiens
Category: Metabolic

Summary:
Cardiolipin (CL) is an important component of the inner mitochondrial membrane where it constitutes about 20% of the total lipid composition. It is essential for the optimal function of numerous enzymes that are involved in mitochondrial energy metabolism (Wikipedia). Cardiolipin biosynthesis occurs mainly in the mitochondria, but there also exists an alternative synthesis route for CDP-diacylglycerol that takes place in the endoplasmic reticulum. This second route may supplement this pathway. All membrane-localized enzymes are coloured dark green in the image. First, dihydroxyacetone phosphate (or glycerone phosphate) from glycolysis is used by the cytosolic enzyme glycerol-3-phosphate dehydrogenase [NAD(+)] to synthesize sn-glycerol 3-phosphate. Second, the mitochondrial outer membrane enzyme glycerol-3-phosphate acyltransferase esterifies an acyl-group to the sn-1 position of sn-glycerol 3-phosphate to form 1-acyl-sn-glycerol 3-phosphate (lysophosphatidic acid or LPA). Third, the enzyme 1-acyl-sn-glycerol-3-phosphate acyltransferase converts LPA into phosphatidic acid (PA or 1,2-diacyl-sn-glycerol 3-phosphate) by esterifying an acyl-group to the sn-2 position of the glycerol backbone. PA is then transferred to the inner mitochondrial membrane to continue cardiolipin synthesis. Fourth, magnesium-dependent phosphatidate cytidylyltransferase catalyzes the conversion of PA into CDP-diacylglycerol. Fifth, CDP-diacylglycerol--glycerol-3-phosphate 3-phosphatidyltransferase synthesizes phosphatidylglycerophosphate (PGP). Sixth, phosphatidylglycerophosphatase and protein-tyrosine phosphatase dephosphorylates PGP to form phosphatidylglycerol (PG). Last, cardiolipin synthase catalyzes the synthesis of cardiolipin by transferring a phosphatidyl group from a second CDP-diacylglycerol to PG. It requires a divalent metal cation cofactor.

Reactions among these elements:
1. Dihydroxyacetone phosphate + NADH => Glycerol 3-phosphate + NAD; catalyst: Glycerol-3-phosphate dehydrogenase [NAD(+)], cytoplasmic (GPD1)
2. Stearidonoyl-CoA + Glycerol 3-phosphate => Coenzyme A + LysoPA(18:4(6Z,9Z,12Z,15Z)/0:0); catalyst: Glycerol-3-phosphate acyltransferase (GPAM)
3. LysoPA(18:4(6Z,9Z,12Z,15Z)/0:0) + Eicosapentaenoyl-CoA => Coenzyme A + PA(18:4(6Z,9Z,12Z,15Z)/20:5(5Z,8Z,11Z,14Z,17Z)); catalyst: 1-Acyl-sn-glycerol-3-phosphate acyltransferase epsilon

Proteins:
Glycerol-3-phosphate dehydrogenase [NAD(+)], cytoplasmic (GPD1, P21695); 1-Acyl-sn-glycerol-3-phosphate acyltransferase epsilon (AGPAT5, Q9NUQ2); Phosphatidate cytidylyltransferase 2 (CDS2, O95674); CDP-diacylglycerol--glycerol-3-phosphate 3-phosphatidyltransferase, mitochondrial (PGS1, Q32NB8); Phosphatidylglycerophosphatase and protein-tyrosine phosphatase 1 (PTPMT1, Q8WUK0); Cardiolipin synthase (CRLS1, Q9UJA2); Glycerol-3-phosphate acyltransferase

Genes in the diagram:
GPAM

Metabolites:
CDP-DG(18:2(9Z,12Z)/20:5(5Z,8Z,11Z,14Z,17Z)); Coenzyme A; Cytidine monophosphate; Cytidine triphosphate; Dihydroxyacetone phosphate; Eicosapentaenoyl-CoA; Glycerol 3-phosphate; Hydrogen Ion; LysoPA(18:4(6Z,9Z,12Z,15Z)/0:0); NAD; NADH; PA(18:4(6Z,9Z,12Z,15Z)/20:5(5Z,8Z,11Z,14Z,17Z)); PG(16:0/16:0); Phosphate; Pyrophosphate; Stearidonoyl-CoA; Water

References:
PMID 16678169, PMID 21173190, PMID 22409430, PMID 18238778, PMID 24549054, PMID 7772607, PMID 14702039, PMID 17974005